A KEGG organism pathway
Organism: Ferriphaselus amnicola (Prokaryotes > Bacteria > Betaproteobacteria > Ferriphaselus)
Derived from the reference map by orthology, which does not show that the pathway is active here.
Only part of this genome's gene assignments is listed here.

Reactions:
Catechol => 2-Hydroxymuconate semialdehyde. Catechol + Oxygen <=> 2-Hydroxymuconate semialdehyde (R00816, EC 1.13.11.2). Catalysed by catechol 2,3-dioxygenase: OYT1_ch0909.
4-Methylcatechol => 2-Hydroxy-5-methyl-cis,cis-muconic semialdehyde. 4-Methylcatechol + Oxygen <=> 2-Hydroxy-5-methyl-cis,cis-muconic semialdehyde (R05295, EC 1.13.11.2). Catalysed by catechol 2,3-dioxygenase: OYT1_ch0909.
2-Carboxy-2,5-dihydro-5-oxofuran-2-acetate => 2-Oxo-2,3-dihydrofuran-5-acetate. 2-Carboxy-2,5-dihydro-5-oxofuran-2-acetate <=> 2-Oxo-2,3-dihydrofuran-5-acetate + CO2 (R03470, EC 4.1.1.44). Catalysed by 4-carboxymuconolactone decarboxylase: OYT1_ch1125.
2,3-Dihydroxytoluene => 2-Hydroxy-6-keto-2,4-heptadienoate. 2,3-Dihydroxytoluene + Oxygen <=> 2-Hydroxy-6-keto-2,4-heptadienoate (R04089, EC 1.13.11.2). Catalysed by catechol 2,3-dioxygenase: OYT1_ch0909.
3-Vinylcatechol => 2-Hydroxy-6-oxoocta-2,4,7-trienoate. 3-Vinylcatechol + Oxygen <=> 2-Hydroxy-6-oxoocta-2,4,7-trienoate (R05404, EC 1.13.11.2). Catalysed by catechol 2,3-dioxygenase: OYT1_ch0909.

The pathway described above: Degradation of aromatic compounds - Ferriphaselus amnicola
KEGG pathway fam01220
Class: Pathway map

Microorganisms are known to be capable of degrading diverse chemical substances including man-made chemicals in the environment that are mostly aromatic compounds. This diagram illustrates combination patterns of reaction modules for biodegradation of aromatic compounds, consisting of three main types of ring dihydroxylation modules, followed by meta- or ortho-cleavage modules, together with an optional preprocessing module for converting methyl group to carboxyl group on the aromatic ring.
